A KEGG organism pathway
Organism: Mycobacteroides abscessus subsp. massiliense GO 06 (Prokaryotes > Bacteria > Actinomycetota > Mycobacteroides)
Derived from the reference map by orthology, which does not show that the pathway is active here.

Reaction sequence 1:
(1) beta-D-Glucose 6-phosphate => D-Glucono-1,5-lactone 6-phosphate. beta-D-Glucose 6-phosphate + NADP+ <=> D-Glucono-1,5-lactone 6-phosphate + NADPH + H+ (R02736, EC 1.1.1.363, 1.1.1.49). Catalysed by glucose-6-phosphate 1-dehydrogenase: MYCMA_1512. Alternatively: beta-D-Glucose 6-phosphate + NAD+ <=> D-Glucono-1,5-lactone 6-phosphate + NADH + H+ (R10907, EC 1.1.1.363). Catalysed by glucose-6-phosphate 1-dehydrogenase: MYCMA_1512.
(2) D-Glucono-1,5-lactone 6-phosphate => 6-Phospho-D-gluconate. D-Glucono-1,5-lactone 6-phosphate + H2O <=> 6-Phospho-D-gluconate (R02035, EC 3.1.1.31). Catalysed by 6-phosphogluconolactonase: MYCMA_1513.
(3) 6-Phospho-D-gluconate => D-Ribulose 5-phosphate. 6-Phospho-D-gluconate + NADP+ <=> D-Ribulose 5-phosphate + CO2 + NADPH + H+ (R01528, EC 1.1.1.44). Catalysed by 6-phosphogluconate dehydrogenase: MYCMA_0003, MYCMA_1312. Alternatively: 6-Phospho-D-gluconate + NAD+ <=> D-Ribulose 5-phosphate + CO2 + NADH + H+ (R10221, EC 1.1.1.343). Catalysed by 6-phosphogluconate dehydrogenase: MYCMA_0003, MYCMA_1312.
(4) D-Ribulose 5-phosphate <=> D-Xylulose 5-phosphate (R01529, EC 5.1.3.1). Catalysed by ribulose-phosphate 3-epimerase: MYCMA_1543.
(5) From the product of step 3: D-Ribulose 5-phosphate <=> D-Ribose 5-phosphate. D-Ribose 5-phosphate <=> D-Ribulose 5-phosphate (R01056, EC 5.3.1.6). Catalysed by ribose 5-phosphate isomerase B: MYCMA_0863.
(6) D-Ribose 5-phosphate + D-Xylulose 5-phosphate <=> Sedoheptulose 7-phosphate + D-Glyceraldehyde 3-phosphate. Sedoheptulose 7-phosphate + D-Glyceraldehyde 3-phosphate <=> D-Ribose 5-phosphate + D-Xylulose 5-phosphate (R01641, EC 2.2.1.1). Catalysed by transketolase: MYCMA_1510.
(7) Sedoheptulose 7-phosphate + D-Glyceraldehyde 3-phosphate <=> D-Erythrose 4-phosphate + D-Fructose 6-phosphate (R08575, EC 2.2.1.2). Catalysed by transaldolase: MYCMA_1511.
(8) D-Erythrose 4-phosphate + D-Xylulose 5-phosphate <=> D-Fructose 6-phosphate + D-Glyceraldehyde 3-phosphate. D-Fructose 6-phosphate + D-Glyceraldehyde 3-phosphate <=> D-Erythrose 4-phosphate + D-Xylulose 5-phosphate (R01067, EC 2.2.1.1). Catalysed by transketolase: MYCMA_1510.
(9) D-Fructose 6-phosphate <=> alpha-D-Glucose 6-phosphate. alpha-D-Glucose 6-phosphate <=> D-Fructose 6-phosphate (R13199, EC 5.3.1.9). Catalysed by glucose-6-phosphate isomerase: pgi (MYCMA_0557).
(10) alpha-D-Glucose 6-phosphate <=> beta-D-Glucose 6-phosphate (R02739, EC 5.3.1.9). Catalysed by glucose-6-phosphate isomerase: pgi.

Reaction sequence 2:
(1) alpha-D-Glucose => alpha-D-Glucose 6-phosphate. Polyphosphate + alpha-D-Glucose <=> Polyphosphate + alpha-D-Glucose 6-phosphate (R02189, EC 2.7.1.63). Catalysed by polyphosphate glucokinase: MYCMA_1659.
(2) alpha-D-Glucose 6-phosphate <=> D-Fructose 6-phosphate. Reaction R13199 (pgi), as in step 9 of reaction sequence 1.
(3) D-Fructose 6-phosphate => D-Fructose 1,6-bisphosphate. ATP + D-Fructose 6-phosphate <=> ADP + D-Fructose 1,6-bisphosphate (R00756, EC 2.7.1.11). Catalysed by ATP-dependent phosphofructokinase / diphosphate-dependent phosphofructokinase: MYCMA_1838.
(4) D-Fructose 1,6-bisphosphate <=> Glycerone phosphate + D-Glyceraldehyde 3-phosphate (R01068, EC 4.1.2.13). Catalysed by fructose-bisphosphate aldolase, class II: MYCMA_2367.
(5) Glycerone phosphate <=> D-Glyceraldehyde 3-phosphate. D-Glyceraldehyde 3-phosphate <=> Glycerone phosphate (R01015, EC 5.3.1.1). Catalysed by triosephosphate isomerase (TIM): MYCMA_1518.
(6) D-Glyceraldehyde 3-phosphate <=> 3-Phospho-D-glyceroyl phosphate. D-Glyceraldehyde 3-phosphate + Orthophosphate + NAD+ <=> 3-Phospho-D-glyceroyl phosphate + NADH + H+ (R01061, EC 1.2.1.12). Catalysed by glyceraldehyde 3-phosphate dehydrogenase (phosphorylating): gapA (MYCMA_1520).
(7) 3-Phospho-D-glyceroyl phosphate <=> 3-Phospho-D-glycerate. ATP + 3-Phospho-D-glycerate <=> ADP + 3-Phospho-D-glyceroyl phosphate (R01512, EC 2.7.2.3). Catalysed by phosphoglycerate kinase: pgk (MYCMA_1519).
(8) 3-Phospho-D-glycerate <=> 2-Phospho-D-glycerate. 2-Phospho-D-glycerate <=> 3-Phospho-D-glycerate (R01518, EC 5.4.2.11). Catalysed by 2,3-bisphosphoglycerate-dependent phosphoglycerate mutase: gpmA (MYCMA_2253).
(9) 2-Phospho-D-glycerate <=> Phosphoenolpyruvate. 2-Phospho-D-glycerate <=> Phosphoenolpyruvate + H2O (R00658, EC 4.2.1.11). Catalysed by enolase 1/2/3: MYCMA_0165, eno (MYCMA_0620).
(10) Phosphoenolpyruvate => Pyruvate. ATP + Pyruvate <=> ADP + Phosphoenolpyruvate (R00200, EC 2.7.1.40). Catalysed by pyruvate kinase: MYCMA_1429.

Reaction sequence 3:
(1) Acetyl-CoA + Oxaloacetate <=> Citrate. Citrate + CoA <=> Acetyl-CoA + H2O + Oxaloacetate (R00351, EC 2.3.3.1, 2.3.3.5). Catalysed by citrate synthase: MYCMA_0485, gltA (MYCMA_0496); 2-methylcitrate synthase: MYCMA_2552.
(2) Citrate => Isocitrate. Citrate <=> cis-Aconitate + H2O (R01325, EC 4.2.1.3). Catalysed by aconitate hydratase A / 2-methylisocitrate dehydratase: MYCMA_1493. Then: Isocitrate <=> cis-Aconitate + H2O (R01900, EC 4.2.1.3). Catalysed by aconitate hydratase A / 2-methylisocitrate dehydratase: MYCMA_1493. Alternatively: Citrate <=> Isocitrate (R01324, EC 4.2.1.3). Catalysed by aconitate hydratase A / 2-methylisocitrate dehydratase: MYCMA_1493.
(3) Isocitrate => 2-Oxoglutarate. Isocitrate + NADP+ <=> Oxalosuccinate + NADPH + H+ (R01899, EC 1.1.1.42). Catalysed by isocitrate dehydrogenase: MYCMA_2026. Then: Oxalosuccinate <=> 2-Oxoglutarate + CO2 (R00268, EC 1.1.1.42). Catalysed by isocitrate dehydrogenase: MYCMA_2026. Alternatively: Isocitrate + NADP+ <=> 2-Oxoglutarate + CO2 + NADPH + H+ (R00267, EC 1.1.1.42). Catalysed by isocitrate dehydrogenase: MYCMA_2026.
(4) 2-Oxoglutarate + Enzyme N6-(lipoyl)lysine => [Dihydrolipoyllysine-residue succinyltransferase] S-succinyldihydrolipoyllysine. 2-Oxoglutarate + Thiamin diphosphate <=> 3-Carboxy-1-hydroxypropyl-ThPP + CO2 (R00621, EC 1.2.4.2). Catalysed by multifunctional 2-oxoglutarate metabolism enzyme: kgd (MYCMA_0735). Then: 3-Carboxy-1-hydroxypropyl-ThPP + Enzyme N6-(lipoyl)lysine <=> [Dihydrolipoyllysine-residue succinyltransferase] S-succinyldihydrolipoyllysine + Thiamin diphosphate (R03316, EC 1.2.4.2). Catalysed by multifunctional 2-oxoglutarate metabolism enzyme: kgd. Alternatively: 2-Oxoglutarate + Enzyme N6-(lipoyl)lysine <=> [Dihydrolipoyllysine-residue succinyltransferase] S-succinyldihydrolipoyllysine + CO2 (R01700, EC 1.2.4.2). Catalysed by multifunctional 2-oxoglutarate metabolism enzyme: kgd.
(5) [Dihydrolipoyllysine-residue succinyltransferase] S-succinyldihydrolipoyllysine => Succinyl-CoA + Enzyme N6-(dihydrolipoyl)lysine. Succinyl-CoA + Enzyme N6-(dihydrolipoyl)lysine <=> CoA + [Dihydrolipoyllysine-residue succinyltransferase] S-succinyldihydrolipoyllysine (R02570, EC 2.3.1.61). Catalysed by multifunctional 2-oxoglutarate metabolism enzyme: kgd.
(6) Enzyme N6-(dihydrolipoyl)lysine => Enzyme N6-(lipoyl)lysine. Enzyme N6-(dihydrolipoyl)lysine + NAD+ <=> Enzyme N6-(lipoyl)lysine + NADH + H+ (R07618, EC 1.8.1.4). Catalysed by dihydrolipoyl dehydrogenase: MYCMA_2301.
- Alternative to steps 4-5: 2-Oxoglutarate <=> Succinyl-CoA. 2 Reduced ferredoxin + Succinyl-CoA + CO2 + 2 H+ <=> 2 Oxidized ferredoxin + 2-Oxoglutarate + CoA (R01197, EC 1.2.7.11, 1.2.7.3). Catalysed by 2-oxoglutarate/2-oxoacid ferredoxin oxidoreductase subunit alpha: MYCMA_10580; 2-oxoglutarate/2-oxoacid ferredoxin oxidoreductase subunit beta: MYCMA_10575.
(7) Succinyl-CoA <=> Succinate. ATP + Succinate + CoA <=> ADP + Orthophosphate + Succinyl-CoA (R00405, EC 6.2.1.5). Catalysed by succinyl-CoA synthetase alpha subunit: MYCMA_0561; succinyl-CoA synthetase beta subunit: MYCMA_0560.
(8) Succinate <=> Fumarate. Quinone + Succinate <=> Hydroquinone + Fumarate (R02164, EC 1.3.5.1). Catalysed by succinate dehydrogenase flavoprotein subunit: MYCMA_2019, sdhA (MYCMA_2457); succinate dehydrogenase iron-sulfur subunit: MYCMA_2020, MYCMA_2458; succinate dehydrogenase cytochrome b subunit: MYCMA_05645; succinate dehydrogenase membrane anchor subunit: MYCMA_05640.
(9) Fumarate <=> (S)-Malate. (S)-Malate <=> Fumarate + H2O (R01082, EC 4.2.1.2). Catalysed by fumarate hydratase, class II: MYCMA_0668.
(10) (S)-Malate => Oxaloacetate. (S)-Malate + Quinone <=> Oxaloacetate + Hydroquinone (R00361, EC 1.1.5.4). Catalysed by malate dehydrogenase (quinone): MYCMA_1459, MYCMA_1735.

Reaction sequence 4 (genes listed for only part of it):
(1) Oxaloacetate + Propanoyl-CoA <=> 2-Methylcitrate. 2-Methylcitrate + CoA <=> Propanoyl-CoA + Oxaloacetate + H2O (R00931, EC 2.3.3.5). Catalysed by 2-methylcitrate synthase: MYCMA_2552.
(2) 2-Methylcitrate => 2-Methyl-trans-aconitate. Reaction R11263. No gene is listed for this step.
(3) 2-Methyl-trans-aconitate => (Z)-But-2-ene-1,2,3-tricarboxylate. Reaction R11264. No gene is listed for this step.
- Alternative to steps 2-3: 2-Methylcitrate => (Z)-But-2-ene-1,2,3-tricarboxylate. 2-Methylcitrate <=> (Z)-But-2-ene-1,2,3-tricarboxylate + H2O (R04424, EC 4.2.1.79). Catalysed by 2-methylcitrate dehydratase: MYCMA_2550.
(4) (Z)-But-2-ene-1,2,3-tricarboxylate <=> (2S,3R)-3-Hydroxybutane-1,2,3-tricarboxylate. (2S,3R)-3-Hydroxybutane-1,2,3-tricarboxylate <=> (Z)-But-2-ene-1,2,3-tricarboxylate + H2O (R04425, EC 4.2.1.99). Catalysed by aconitate hydratase A / 2-methylisocitrate dehydratase: MYCMA_1493.
(5) (2S,3R)-3-Hydroxybutane-1,2,3-tricarboxylate <=> Succinate. (2S,3R)-3-Hydroxybutane-1,2,3-tricarboxylate <=> Pyruvate + Succinate (R00409, EC 4.1.3.30). Catalysed by isocitrate/methylisocitrate lyase: MYCMA_2280; methylisocitrate lyase: prpB (MYCMA_2551).
(6) Succinate <=> Fumarate. Reaction R02164 (MYCMA_2019, sdhA, MYCMA_2020, MYCMA_2458, MYCMA_05645, MYCMA_05640), as in step 8 of reaction sequence 3.
(7) Fumarate <=> (S)-Malate. Reaction R01082 (MYCMA_0668), as in step 9 of reaction sequence 3.
(8) (S)-Malate => Oxaloacetate. Reaction R00361 (MYCMA_1459, MYCMA_1735), as in step 10 of reaction sequence 3.

Reaction sequence 5:
(1) Glycine + Lipoylprotein <=> [Protein]-S8-aminomethyldihydrolipoyllysine + CO2 (R03425, EC 1.4.4.2). Catalysed by glycine cleavage system P protein (glycine dehydrogenase): MYCMA_1306.
(2) [Protein]-S8-aminomethyldihydrolipoyllysine + Tetrahydrofolate <=> Dihydrolipoylprotein + 5,10-Methylenetetrahydrofolate + Ammonia (R04125, EC 2.1.2.10). Catalysed by glycine cleavage system T protein (aminomethyltransferase): MYCMA_1014.
(3) Dihydrolipoylprotein => Lipoylprotein. Dihydrolipoylprotein + NAD+ <=> Lipoylprotein + NADH + H+ (R03815, EC 1.8.1.4). Catalysed by dihydrolipoyl dehydrogenase: MYCMA_2301.
(4) From the substrate of step 2: Glycine + Tetrahydrofolate => Ammonia + 5,10-Methylenetetrahydrofolate. Glycine + Tetrahydrofolate + NAD+ <=> 5,10-Methylenetetrahydrofolate + Ammonia + CO2 + NADH + H+ (R01221, EC 1.4.1.27). Catalysed by glycine cleavage system P protein (glycine dehydrogenase): MYCMA_1306; dihydrolipoyl dehydrogenase: MYCMA_2301; glycine cleavage system T protein (aminomethyltransferase): MYCMA_1014; glycine cleavage system H protein: MYCMA_1301.

Reaction sequence 6:
(1) 3-Phospho-D-glycerate => 3-Phosphonooxypyruvate. 3-Phospho-D-glycerate + NAD+ <=> 3-Phosphonooxypyruvate + NADH + H+ (R01513, EC 1.1.1.95). Catalysed by D-3-phosphoglycerate dehydrogenase / 2-oxoglutarate reductase: MYCMA_1819.
(2) 3-Phosphonooxypyruvate => O-Phospho-L-serine. O-Phospho-L-serine + 2-Oxoglutarate <=> 3-Phosphonooxypyruvate + L-Glutamate (R04173, EC 2.6.1.52). Catalysed by phosphoserine aminotransferase: MYCMA_0481.
(3) O-Phospho-L-serine => L-Serine. O-Phospho-L-serine + H2O <=> L-Serine + Orthophosphate (R00582, EC 3.1.3.3). Catalysed by phosphoserine phosphatase: MYCMA_1868.

Reaction sequence 7:
(1) Propanoyl-CoA => (S)-Methylmalonyl-CoA. ATP + Propanoyl-CoA + HCO3- <=> ADP + Orthophosphate + (S)-Methylmalonyl-CoA (R01859, EC 6.4.1.3). Catalysed by acetyl-CoA/propionyl-CoA/long-chain acyl-CoA carboxylase, biotin carboxylase, biotin carboxyl carrier protein: MYCMA_2001; acetyl-CoA/propionyl-CoA carboxylase carboxyl transferase subunit: MYCMA_0968; propionyl-CoA/long-chain acyl-CoA carboxylase carboxyl transferase subunit: MYCMA_1993; acyl-CoA carboxylase epsilon subunit: MYCMA_05775.
(2) (S)-Methylmalonyl-CoA => (R)-Methylmalonyl-CoA. (R)-Methylmalonyl-CoA <=> (S)-Methylmalonyl-CoA (R02765, EC 5.1.99.1). Catalysed by methylmalonyl-CoA/ethylmalonyl-CoA epimerase: MYCMA_0789.
(3) (R)-Methylmalonyl-CoA <=> Succinyl-CoA (R00833, EC 5.4.99.2). Catalysed by methylmalonyl-CoA mutase: MYCMA_1479, MYCMA_1480.

Reaction sequence 8:
(1) Acetyl-CoA <=> Acetyl phosphate. Acetyl-CoA + Orthophosphate <=> CoA + Acetyl phosphate (R00230, EC 2.3.1.8). Catalysed by phosphate acetyltransferase: MYCMA_2353.
(2) Acetyl phosphate <=> Acetate. ATP + Acetate <=> ADP + Acetyl phosphate (R00315, EC 2.7.2.1). Catalysed by acetate kinase: MYCMA_2352.

Reaction sequence 9 (genes listed for only part of it):
(1) CO2 + D-Ribulose 1,5-bisphosphate => 3-Phospho-D-glycerate. Reaction R00024. No gene is listed for this step.
(2) 3-Phospho-D-glycerate <=> 3-Phospho-D-glyceroyl phosphate. Reaction R01512 (pgk), as in step 7 of reaction sequence 2.
(3) 3-Phospho-D-glyceroyl phosphate <=> D-Glyceraldehyde 3-phosphate. Reaction R01061 (gapA), as in step 6 of reaction sequence 2.
(4) D-Glyceraldehyde 3-phosphate <=> Glycerone phosphate. Reaction R01015 (MYCMA_1518), as in step 5 of reaction sequence 2.
(5) D-Glyceraldehyde 3-phosphate + Glycerone phosphate <=> D-Fructose 1,6-bisphosphate. Reaction R01068 (MYCMA_2367), as in step 4 of reaction sequence 2.
(6) D-Fructose 1,6-bisphosphate => D-Fructose 6-phosphate. D-Fructose 1,6-bisphosphate + H2O <=> D-Fructose 6-phosphate + Orthophosphate (R00762, EC 3.1.3.11). Catalysed by fructose-1,6-bisphosphatase II: glpX (MYCMA_0669).
(7) D-Fructose 6-phosphate + D-Glyceraldehyde 3-phosphate <=> D-Erythrose 4-phosphate + D-Xylulose 5-phosphate. Reaction R01067 (MYCMA_1510), as in step 8 of reaction sequence 1.
(8) D-Erythrose 4-phosphate + Glycerone phosphate => Sedoheptulose 1,7-bisphosphate. Sedoheptulose 1,7-bisphosphate <=> Glycerone phosphate + D-Erythrose 4-phosphate (R01829, EC 4.1.2.13). Catalysed by fructose-bisphosphate aldolase, class II: MYCMA_2367.
(9) From the product of step 7: D-Erythrose 4-phosphate + D-Fructose 6-phosphate <=> Sedoheptulose 7-phosphate + D-Glyceraldehyde 3-phosphate. Reaction R08575 (MYCMA_1511), as in step 7 of reaction sequence 1.
(10) From the product of step 8: Sedoheptulose 1,7-bisphosphate => Sedoheptulose 7-phosphate. Reaction R01845. No gene is listed for this step.
(11) Sedoheptulose 7-phosphate + D-Glyceraldehyde 3-phosphate <=> D-Ribose 5-phosphate + D-Xylulose 5-phosphate. Reaction R01641 (MYCMA_1510), as in step 6 of reaction sequence 1.
(12) D-Ribose 5-phosphate <=> D-Ribulose 5-phosphate. Reaction R01056 (MYCMA_0863), as in step 5 of reaction sequence 1.
(13) From the product of step 11: D-Xylulose 5-phosphate <=> D-Ribulose 5-phosphate. Reaction R01529 (MYCMA_1543), as in step 4 of reaction sequence 1.
(14) D-Ribulose 5-phosphate => D-Ribulose 1,5-bisphosphate. Reaction R01523. No gene is listed for this step.

Reaction sequence 10 (genes listed for only part of it):
(1) Acetyl-CoA + Oxaloacetate <=> Citrate. Reaction R00351 (MYCMA_0485, gltA, MYCMA_2552), as in step 1 of reaction sequence 3.
(2) Citrate => cis-Aconitate. Reaction R01325 (MYCMA_1493), as in step 2 of reaction sequence 3.
(3) cis-Aconitate => Isocitrate. Reaction R01900 (MYCMA_1493), as in step 2 of reaction sequence 3.
(4) Isocitrate => Glyoxylate. Isocitrate <=> Succinate + Glyoxylate (R00479, EC 4.1.3.1). Catalysed by isocitrate/methylisocitrate lyase: MYCMA_2280.
(5) Acetyl-CoA + Glyoxylate <=> (S)-Malate. (S)-Malate + CoA <=> Acetyl-CoA + H2O + Glyoxylate (R00472, EC 2.3.3.9). Catalysed by malate synthase: MYCMA_1308.
(6) (S)-Malate <=> Oxaloacetate. Reaction R00342. No gene is listed for this step.

Further reactions:
- Acetyl-CoA => Malonyl-CoA. ATP + Acetyl-CoA + HCO3- <=> ADP + Orthophosphate + Malonyl-CoA (R00742, EC 6.4.1.2). Catalysed by acetyl-CoA carboxylase biotin carboxyl carrier protein: MYCMA_05930; acetyl-CoA/propionyl-CoA/long-chain acyl-CoA carboxylase, biotin carboxylase, biotin carboxyl carrier protein: MYCMA_2001; acetyl-CoA/propionyl-CoA carboxylase carboxyl transferase subunit: MYCMA_0968.
- 3-Hydroxypropionyl-CoA => Propenoyl-CoA. 3-Hydroxypropionyl-CoA <=> Propenoyl-CoA + H2O (R03045, EC 4.2.1.17). Catalysed by 3-hydroxyacyl-CoA dehydrogenase / enoyl-CoA hydratase / 3-hydroxybutyryl-CoA epimerase: MYCMA_0437.
- Crotonoyl-CoA <=> (S)-3-Hydroxybutanoyl-CoA. (S)-3-Hydroxybutanoyl-CoA <=> Crotonoyl-CoA + H2O (R03026, EC 4.2.1.17). Catalysed by 3-hydroxyacyl-CoA dehydrogenase / enoyl-CoA hydratase / 3-hydroxybutyryl-CoA epimerase: MYCMA_0437.
- (S)-3-Hydroxybutanoyl-CoA <=> Acetoacetyl-CoA. (S)-3-Hydroxybutanoyl-CoA + NAD+ <=> Acetoacetyl-CoA + NADH + H+ (R01975, EC 1.1.1.35). Catalysed by 3-hydroxyacyl-CoA dehydrogenase / enoyl-CoA hydratase / 3-hydroxybutyryl-CoA epimerase: MYCMA_0437.
- Acetoacetyl-CoA <=> Acetyl-CoA. 2 Acetyl-CoA <=> CoA + Acetoacetyl-CoA (R00238, EC 2.3.1.16, 2.3.1.9). Catalysed by acetyl-CoA C-acetyltransferase: MYCMA_0309, MYCMA_0318, MYCMA_0436, MYCMA_04600, MYCMA_05375, MYCMA_0634, MYCMA_0790, MYCMA_12185, MYCMA_2468.
- Acetyl-CoA <=> Pyruvate. 2 Reduced ferredoxin + Acetyl-CoA + CO2 + 2 H+ <=> 2 Oxidized ferredoxin + Pyruvate + CoA (R01196, EC 1.2.7.11). Catalysed by 2-oxoglutarate/2-oxoacid ferredoxin oxidoreductase subunit alpha: MYCMA_10580; 2-oxoglutarate/2-oxoacid ferredoxin oxidoreductase subunit beta: MYCMA_10575.
- (2S)-Ethylmalonyl-CoA <=> (2R)-Ethylmalonyl-CoA (R09979, EC 5.1.99.1). Catalysed by methylmalonyl-CoA/ethylmalonyl-CoA epimerase: MYCMA_0789.
- Pyruvate => Oxaloacetate. ATP + Pyruvate + HCO3- <=> ADP + Orthophosphate + Oxaloacetate (R00344, EC 6.4.1.1). Catalysed by pyruvate carboxylase: MYCMA_1795.
- Hydrogen peroxide => Oxygen. 2 Hydrogen peroxide <=> Oxygen + 2 H2O (R00009, EC 1.11.1.6). Catalysed by catalase: MYCMA_0183, MYCMA_0950, katE (MYCMA_1367).
- Glycine => L-Serine. 5,10-Methylenetetrahydrofolate + Glycine + H2O <=> Tetrahydrofolate + L-Serine (R00945, EC 2.1.2.1). Catalysed by glycine hydroxymethyltransferase: MYCMA_0663.
- Acetate => Acetyl-CoA. ATP + Acetate + CoA <=> AMP + Diphosphate + Acetyl-CoA (R00235, EC 6.2.1.1). Catalysed by acetyl-CoA synthetase: MYCMA_0219.
- 10-Formyltetrahydrofolate => 5,10-Methenyltetrahydrofolate. 5,10-Methenyltetrahydrofolate + H2O <=> 10-Formyltetrahydrofolate + H+ (R01655, EC 3.5.4.9). Catalysed by methylenetetrahydrofolate dehydrogenase (NADP+) / methenyltetrahydrofolate cyclohydrolase: MYCMA_2030.
- 5,10-Methenyltetrahydrofolate => 5,10-Methylenetetrahydrofolate. 5,10-Methylenetetrahydrofolate + NADP+ <=> 5,10-Methenyltetrahydrofolate + NADPH (R01220, EC 1.5.1.5). Catalysed by methylenetetrahydrofolate dehydrogenase (NADP+) / methenyltetrahydrofolate cyclohydrolase: MYCMA_2030.
- 5,10-Methylenetetrahydrofolate => 5-Methyltetrahydrofolate. 5-Methyltetrahydrofolate + NAD+ <=> 5,10-Methylenetetrahydrofolate + NADH + H+ (R07168, EC 1.5.1.54). Catalysed by methylenetetrahydrofolate reductase (NADH): MYCMA_1044.
- Propanoyl-CoA => Propenoyl-CoA. Propanoyl-CoA + Oxygen <=> Propenoyl-CoA + Hydrogen peroxide (R12356, EC 1.3.3.6). Catalysed by acyl-CoA oxidase: MYCMA_05880.
- 3-Oxopropanoate => Acetyl-CoA. 3-Oxopropanoate + CoA + NAD+ <=> Acetyl-CoA + CO2 + NADH + H+ (R00705, EC 1.2.1.18, 1.2.1.27). Catalysed by malonate-semialdehyde dehydrogenase (acetylating) / methylmalonate-semialdehyde dehydrogenase: MYCMA_0632.
- 3-Oxopropanoate => Acetyl-CoA. 3-Oxopropanoate + CoA + NADP+ <=> Acetyl-CoA + CO2 + NADPH + H+ (R00706, EC 1.2.1.18). Catalysed by malonate-semialdehyde dehydrogenase (acetylating) / methylmalonate-semialdehyde dehydrogenase: MYCMA_0632.
- O-Acetyl-L-serine + Hydrogen sulfide => L-Cysteine. O-Acetyl-L-serine + Hydrogen sulfide <=> L-Cysteine + Acetate (R00897, EC 2.5.1.47). Catalysed by cysteine synthase: MYCMA_0208.
- D-Ribose 5-phosphate <=> 5-Phospho-alpha-D-ribose 1-diphosphate. ATP + D-Ribose 5-phosphate <=> AMP + 5-Phospho-alpha-D-ribose 1-diphosphate (R01049, EC 2.7.6.1). Catalysed by ribose-phosphate pyrophosphokinase: MYCMA_0610.
- Pyruvate => Acetyl-CoA. Pyruvate + CoA + NAD+ <=> Acetyl-CoA + CO2 + NADH + H+ (R00209, EC 1.2.1.104). Catalysed by pyruvate dehydrogenase E1 component: MYCMA_0974; dihydrolipoyl dehydrogenase: MYCMA_2301; pyruvate dehydrogenase E2 component (dihydrolipoyllysine-residue acetyltransferase): MYCMA_09905.
- Butanoyl-CoA => Crotonoyl-CoA. Butanoyl-CoA + FAD <=> FADH2 + Crotonoyl-CoA (R01175, EC 1.3.3.6). Catalysed by acyl-CoA oxidase: MYCMA_05880.
- (S)-3-Hydroxybutanoyl-CoA <=> Acetoacetyl-CoA. (S)-3-Hydroxybutanoyl-CoA + NADP+ <=> Acetoacetyl-CoA + NADPH + H+ (R01976, EC 1.1.1.157). Catalysed by 3-hydroxybutyryl-CoA dehydrogenase: MYCMA_0402, MYCMA_2279.
- 2-Oxoglutarate => Succinyl-CoA. 2-Oxoglutarate + CoA + NAD+ <=> Succinyl-CoA + CO2 + NADH + H+ (R08549, EC 1.2.1.105). Catalysed by dihydrolipoyl dehydrogenase: MYCMA_2301; multifunctional 2-oxoglutarate metabolism enzyme: kgd.
- alpha-D-Glucose 6-phosphate <=> beta-D-Fructose 6-phosphate (R02740, EC 5.3.1.9). Catalysed by glucose-6-phosphate isomerase: pgi.
- L-Serine => Ammonia + Pyruvate. L-Serine <=> Pyruvate + Ammonia (R00220, EC 4.3.1.19). Catalysed by threonine dehydratase: MYCMA_0639, MYCMA_1468.
- Formate => CO2. Formate + NAD+ <=> H+ + CO2 + NADH (R00519, EC 1.17.1.9). Catalysed by formate dehydrogenase: MYCMA_0531.
- D-Gluconic acid => 6-Phospho-D-gluconate. ATP + D-Gluconic acid <=> ADP + 6-Phospho-D-gluconate (R01737, EC 2.7.1.12). Catalysed by gluconokinase: MYCMA_1996.
- Formaldehyde => Formate. S-(Hydroxymethyl)glutathione + NAD+ <=> S-Formylglutathione + NADH + H+ (R06983, EC 1.1.1.284). Catalysed by S-(hydroxymethyl)glutathione dehydrogenase / alcohol dehydrogenase: MYCMA_2521.
- Formamide => Formate + Ammonia. Formamide + H2O <=> Formate + Ammonia (R00524, EC 3.5.1.49). Catalysed by formamidase: MYCMA_0300.

This pathway is Carbon metabolism - Mycobacteroides abscessus subsp. massiliense GO 06.
KEGG pathway mmv01200
Class: Pathway map

Carbon metabolism is the most basic aspect of life. This map presents an overall view of central carbon metabolism, where the number of carbons is shown for each compound denoted by a circle, excluding a cofactor (CoA, CoM, THF, or THMPT) that is replaced by an asterisk. The map contains carbon utilization pathways of glycolysis (map00010), pentose phosphate pathway (map00030), and citrate cycle (map00020), and six known carbon fixation pathways (map00710 and map00720) as well as some pathways of methane metabolism (map00680). The six carbon fixation pathways are: (1) reductive pentose phosphate cycle (Calvin cycle) in plants and cyanobacteria that perform oxygenic photosynthesis, (2) reductive citrate cycle in photosynthetic green sulfur bacteria and some chemolithoautotrophs, (3) 3-hydroxypropionate bi-cycle in photosynthetic green nonsulfur bacteria, two variants of 4-hydroxybutyrate pathways in Crenarchaeota called (4) hydroxypropionate-hydroxybutyrate cycle and (5) dicarboxylate-hydroxybutyrate cycle, and (6) reductive acetyl-CoA pathway in methanogenic bacteria.

Modules complete in this genome:
- Serine biosynthesis, glycerate-3P => serine (M00020)
- Citrate cycle, first carbon oxidation, oxaloacetate => 2-oxoglutarate (M00010)
- Citrate cycle, second carbon oxidation, 2-oxoglutarate => oxaloacetate (M00011)
- Glycolysis, core module involving three-carbon compounds (M00002)
- Pentose phosphate pathway (Pentose phosphate cycle) (M00004)
- PRPP biosynthesis, ribose-5P => PRPP (M00005)
- Pentose phosphate pathway, oxidative phase, glucose-6P => ribulose-5P (M00006)
- Glycolysis (Embden-Meyerhof pathway), glucose => pyruvate (M00001)
- Pentose phosphate pathway, non-oxidative phase, fructose-6P => ribose-5P (M00007)
- Citrate cycle (TCA cycle, Krebs cycle) (M00009)
- Propanoyl-CoA metabolism, propanoyl-CoA => succinyl-CoA (M00741)
- Glycine cleavage system (M00621)
- Phosphate acetyltransferase-acetate kinase pathway, acetyl-CoA => acetate (M00579)
- Pyruvate oxidation, pyruvate => acetyl-CoA (M00307)
- Methylcitrate cycle (M00982)
